Path2Models BMID000000140958: Ubiquinone and other terpenoid-quinone biosynthesis
Organism: Staphylothermus hellenicus (strain DSM 12710 / JCM 10830 / BK20S6-10-b1 / P8)
5 reactions and 6 genes.
The model assigns no subsystems; reactions are grouped by the KEGG pathway of their KEGG reaction, so a group may be only a fragment of its pathway. Arrows are two-way because the pipeline did not curate directions.

reaction | equation | compartment | EC | gene rule | PMID
4-hydroxy-3-polyprenylbenzoate carboxy-lyase | H(+) + 4-Hydroxy-3-polyprenylbenzoate <=> CO(2) + 2-Polyprenylphenol | intracellular | 4.1.1.- | SHELL_RS06535 | -
3-octaprenyl-4-hydroxybenzoate carboxy-lyase | H(+) + 4-hydroxy-3-octaprenylbenzoate <=> CO(2) + 2-octaprenylphenol | intracellular | 4.1.1.- | SHELL_RS06535 or MetaCyc_GC4A_181_MONOMER or MetaCyc_GC4A_1371_MONOMER | -
L-tyrosine:2-oxoglutarate aminotransferase | 2-oxoglutarate + L-tyrosine zwitterion <=> 3-(4-hydroxyphenyl)pyruvate + L-glutamate | intracellular | 2.6.1.1, 2.6.1.5, 2.6.1.57, 2.6.1.9 | SHELL_RS02685 | -
Polyisopentenylpyrolinate:4-hydroxybenzoate nonaprenyltransferase | H(+) + diphosphate(3-) + 4-Hydroxy-3-polyprenylbenzoate <=> 4-hydroxybenzoate + all-trans-Polyprenyl diphosphate | intracellular | 2.5.1.-, 2.5.1.39 | SHELL_RS06380 | -
all-trans-octaprenyl-diphosphate:4-hydroxybenzoate 3-octaprenyltransferase | 4-hydroxybenzoate + all-trans-Octaprenyl diphosphate <=> diphosphate(3-) + 4-hydroxy-3-octaprenylbenzoate | intracellular | 2.5.1.-, 2.5.1.39 | SHELL_RS06380 or MetaCyc_GC4A_1339_MONOMER | -

Genes: SHELL_RS06535, MetaCyc_GC4A_181_MONOMER, MetaCyc_GC4A_1371_MONOMER, SHELL_RS06380, MetaCyc_GC4A_1339_MONOMER, SHELL_RS02685